AGORA2 Cutibacterium acnes HL096PA2: Squalene and cholesterol synthesis
Organism: Cutibacterium acnes HL096PA2
4 reactions and 6 genes.

- (R)-5-Diphosphomevalonate + ATP → ADP + Carbon dioxide + Isopentenyl diphosphate + hydrogenphosphate in the cytosol. Diphosphomevalonate Decarboxylase, Cytosol, encoded by WP_002519989.1. MetaNetX MNXR68753.
- Isopentenyl diphosphate ⇌ Dimethylallyl diphosphate in the cytosol. Isopentenyl-Diphosphate D-Isomerase (EC 5.3.3.2), encoded by WP_002516279.1 or HMPREF9338_RS00570. Rhea 23287; KEGG R01123; MetaNetX MNXR100796.
- Farnesyl diphosphate ⇌ alpha-Farnesene + Diphosphate in the cytosol. (2E,6E)-farnesyl-diphosphate diphosphate-lyase(alpha-farnesene-forming), encoded by WP_002520534.1 or HMPREF9338_RS10545.
- ATP + (R)-mevalonate → (R)-5-phosphonatomevalonate(3-) + ADP + proton in the cytosol. Mevalonate Kinase (ATP) Cytosol, encoded by HMPREF9338_RS12480. MetaNetX MNXR3507.